One subsystem of AGORA2 Bifidobacterium breve 689b, a genome-scale metabolic model of Bifidobacterium breve 689b, version 2.01: 11 reactions and 7 genes.

1. D-Fructose 1-Phosphate D-Glyceraldehyde-3-Phosphate-Lyase, EC 4.1.2.13
   D-Fructose 1-phosphate <-> Dihydroxyacetone phosphate + D-Glyceraldehyde  (cytosol)
   Genes: B689B_RS00420

2. L-fuculose 1-phosphate aldolase, EC 4.1.2.17
   L-Fuculose 1-phosphate <-> Dihydroxyacetone phosphate + (S)-lactaldehyde  (cytosol)

3. L-fucose isomerase, EC 5.3.1.25
   L-fucose <-> L-fuculose  (cytosol)

4. L-fuculokinase, EC 2.7.1.51
   ATP + L-fuculose -> ADP + L-Fuculose 1-phosphate + proton  (cytosol)

5. Hexokinase (D-Mannose:ATP), EC 2.7.1.1, 2.7.1.7
   ATP + D-Mannose -> ADP + proton + D-Mannose 6-phosphate  (cytosol)

6. Mannose-6-Phosphate Isomerase, EC 5.3.1.8
   D-Mannose 6-phosphate <-> D-Fructose 6-phosphate  (cytosol)

7. D-Fructose-6-phosphate D-erythrose-4-phosphate-lyase, EC 4.1.2.22
   D-Fructose 6-phosphate + hydrogenphosphate -> Acetyl phosphate + D-Erythrose 4-phosphate + Water  (cytosol)
   Genes: B689B_RS04095

8. Phosphomannomutase, EC 5.4.2.8
   D-Mannose 1-phosphate <-> D-Mannose 6-phosphate  (cytosol)
   Genes: B689B_RS03835

9. Alpha-galactosidase (EC 3.2.1.22)
   Water + mannotriose (beta-1,4) <-> D-Galactose + Melibiose  (cytosol)
   Genes: B689B_RS01355 or B689B_RS09580

10. D-Sorbitol Dehydrogenase (D-Fructose Producing), EC 1.1.1.14, 1.1.1.15
   Nicotinamide adenine dinucleotide + D-glucitol -> D-Fructose + proton + Nicotinamide adenine dinucleotide - reduced  (cytosol)
   Genes: B689B_RS08470

11. Hexokinase (D-Fructose:ATP), EC 2.7.1.1, 2.7.1.4
   ATP + D-Fructose -> ADP + D-Fructose 6-phosphate + proton  (cytosol)
   Genes: B689B_RS07240

Subsystem: Fructose and mannose metabolism